One subsystem of Serinicoccus-marinus (paromita98/RECONSTRUCTION-OF-GENOME-SCALE-METABOLIC-MODEL), a genome-scale metabolic model of Serinicoccus marinus: 4 reactions.

1. CDP-choline:1,2-diacyl-sn-glycerol cholinephosphotransferase, EC 2.7.8.2, 2.7.8.16
   CDPcholine + 1,2-Diacyl-sn-glycerol => H+ + CMP + Lecithin  (cytosol)

2. CDP-choline:1-alkyl-2-acetylglycerol cholinephosphotransferase, EC 2.7.8.2, 2.7.8.16
   CDPcholine + 1-Alkyl-2-acetyl-sn-glycerol <=> H+ + CMP + 2-Acetyl-1-alkyl-sn-glycero-3-phosphocholine  (cytosol)

3. CMP-N-trimethyl-2-aminoethylphosphonate:1,2-diacylglycerol cholinephosphotransferase, EC 2.7.8.2, 2.7.8.16
   CMP-2-trimethylaminoethylphosphonate + 1,2-Diacyl-sn-glycerol <=> H+ + CMP + Diacylglyceryl-2-trimethylaminoethylphosphonate  (cytosol)

4. rxn07266, EC 2.7.8.2, 2.7.8.16
   CDPcholine + 1-Alkyl-2-acylglycerol <=> H+ + CMP + 1-Radyl-2-acyl-sn-glycero-3-phosphocholine  (cytosol)

Subsystem: anandamide biosynthesis II